Citric acid cycle in Bifidobacterium longum longum ATCC 55813
Subsystem of AGORA2 Bifidobacterium longum longum ATCC 55813, a genome-scale metabolic model of Bifidobacterium longum longum ATCC 55813, version 2.01. It holds 18 reactions and 8 genes.

- Citrate <-> cis-Aconitate + H2O in the cytosol. aconitase (half-reaction A, Citrate hydro-lyase) (EC 4.2.1.3), encoded by 548480.3.peg.1423. MetaNetX MNXR443.
- cis-Aconitate + H2O <-> Isocitrate in the cytosol. aconitase (half-reaction B, Isocitrate hydro-lyase) (EC 4.2.1.3), encoded by 548480.3.peg.1423. MetaNetX MNXR30609.
- Isocitrate + NADP+ -> 2-Oxoglutarate + CO2 + NADPH in the cytosol. Isocitrate Dehydrogenase (NADP) (EC 1.1.1.42), encoded by 548480.3.1248_7.peg.
- 2-Oxoglutarate + H+ + Thiamine diphosphate -> 3-Carboxy-1-hydroxypropyl-ThPP + CO2 in the cytosol. 2-oxoglutarate dehydrogenase (EC 1.2.4.2), encoded by 548480.3.149_13.peg. MetaNetX MNXR70375.
- 3-Carboxy-1-hydroxypropyl-ThPP + lipoamide <-> S-Succinyldihydrolipoamide + Thiamine diphosphate in the cytosol. 3-Carboxy-1-hydroxypropyl-ThPP:lipoamide (EC 1.2.4.2), encoded by 548480.3.149_13.peg. MetaNetX MNXR79613.
- Citrate + CoA + H+ <-> Acetyl-CoA + H2O + Oxaloacetate in the cytosol. Oxaloacetate synthase, reversible (EC 2.3.3.1, 2.3.3.3, 4.1.3.7), encoded by 548480.3.743.peg. MetaNetX MNXR1298.
- L-malate + NAD+ <-> H+ + NADH + Oxaloacetate in the cytosol. Malate Dehydrogenase (EC 1.1.1.299, 1.1.1.37), no gene assigned. Rhea 21435; KEGG R00342; MetaNetX MNXR101439.
- ATP + Oxaloacetate -> ADP + CO2 + Phosphoenolpyruvate in the cytosol. phosphoenolpyruvate carboxykinase (EC 4.1.1.49), no gene assigned.
- FADH2 + Ubiquinone-8 <-> FAD + Ubiquinol-8 in the cytosol. succinate dehyrdogenase (EC 1.3.99.1), encoded by 548480.3.peg.411 and 548480.3.peg.412. MetaNetX MNXR84240.
- Fumarate + Menaquinol 8 -> Menaquinone 8 + Succinate in the cytosol. fumarate reductase (EC 1.3.99.1), no gene assigned. MetaNetX MNXR26704.
- Menaquinone 8 + Succinate -> Fumarate + Menaquinol 8 in the cytosol. succinate dehydrogenase (irreversible) (menaquinone8), encoded by 548480.3.peg.411 and 548480.3.peg.412.
- 2-Demethylmenaquinol 8 + Fumarate -> 2-Demethylmenaquinone 8 + Succinate in the cytosol. fumarate reductase (EC 1.3.99.1), no gene assigned. MetaNetX MNXR69006.
- FAD + Succinate <-> FADH2 + Fumarate in the cytosol. succinate dehydrogenase (EC 1.3.5.2), encoded by 548480.3.peg.411 and 548480.3.peg.412. MetaNetX MNXR82874.
- Fumarate + Ubiquinol-8 -> Ubiquinone-8 + Succinate in the cytosol. fumarate reductase (EC 1.3.99.1), no gene assigned.
- Ubiquinone-8 + Succinate -> Fumarate + Ubiquinol-8 in the cytosol. succinate dehydrogenase (irreversible) (EC 1.3.5.2), no gene assigned. MetaNetX MNXR69008.
- Fumarate + H2O <-> L-malate in the cytosol. Fumarase (EC 4.2.1.2), no gene assigned. Rhea 12463; KEGG R01082; MetaNetX MNXR99705.
- ATP + CoA + Succinate <-> ADP + phosphate + Succinyl-CoA in the cytosol. succinyl-CoA synthetase (ADP-forming) (EC 6.2.1.5), encoded by 548480.3.1191_20.peg or 548480.3.1192_21.peg. MetaNetX MNXR4958.
- dihydrolipoamide + Succinyl-CoA -> S-Succinyldihydrolipoamide + CoA in the cytosol. succinyl-CoA:enzyme N6-(dihydrolipoyl)lysine S-succinyltransferase, irreversible, encoded by 548480.3.149_13.peg.